A KEGG organism pathway
Organism: Orcinus orca (killer whale) (Eukaryotes > Animals > Mammals > Artiodactyla)
The steps and any description are KEGG's general ones. This genome's genes are matched to them by orthology.

[Reaction sequence 1]
1) Glycerone phosphate <=> D-Glyceraldehyde 3-phosphate. D-Glyceraldehyde 3-phosphate <=> Glycerone phosphate (R01015, EC 5.3.1.1). Catalysed by triosephosphate isomerase (TIM): TPI1 (101286992).
2) D-Glyceraldehyde 3-phosphate <=> 3-Phospho-D-glyceroyl phosphate. D-Glyceraldehyde 3-phosphate + Orthophosphate + NAD+ <=> 3-Phospho-D-glyceroyl phosphate + NADH + H+ (R01061, EC 1.2.1.12). Catalysed by glyceraldehyde 3-phosphate dehydrogenase (phosphorylating): GAPDH (101280250).
3) 3-Phospho-D-glyceroyl phosphate <=> 3-Phospho-D-glycerate. ATP + 3-Phospho-D-glycerate <=> ADP + 3-Phospho-D-glyceroyl phosphate (R01512, EC 2.7.2.3). Catalysed by phosphoglycerate kinase: PGK1 (101276124).
4) 3-Phospho-D-glycerate <=> 2-Phospho-D-glycerate. 2-Phospho-D-glycerate <=> 3-Phospho-D-glycerate (R01518, EC 5.4.2.11). Catalysed by 2,3-bisphosphoglycerate-dependent phosphoglycerate mutase: PGAM1 (101269619), PGAM2 (101274638).
5) 2-Phospho-D-glycerate <=> Phosphoenolpyruvate. 2-Phospho-D-glycerate <=> Phosphoenolpyruvate + H2O (R00658, EC 4.2.1.11). Catalysed by enolase 1/2/3: ENO1 (101276764), ENO3 (101281561), ENO2 (101288340); enolase 4: ENO4 (101280720).
6) Phosphoenolpyruvate => Pyruvate. ATP + Pyruvate <=> ADP + Phosphoenolpyruvate (R00200, EC 2.7.1.40). Catalysed by pyruvate kinase: PKM (101276272); pyruvate kinase isozymes R/L: PKLR (101290268).

[Reaction sequence 2]
1) Ammonia => Carbamoyl phosphate. 2 ATP + Ammonia + CO2 + H2O <=> 2 ADP + Orthophosphate + Carbamoyl phosphate (R00149, EC 6.3.4.16). Catalysed by carbamoyl-phosphate synthase (ammonia): CPS1 (101279675).
2) Carbamoyl phosphate + L-Ornithine => L-Citrulline. Carbamoyl phosphate + L-Ornithine <=> Orthophosphate + L-Citrulline (R01398, EC 2.1.3.3). Catalysed by ornithine carbamoyltransferase: OTC (101281693).
3) L-Citrulline + L-Aspartate => N-(L-Arginino)succinate. ATP + L-Citrulline + L-Aspartate <=> AMP + Diphosphate + N-(L-Arginino)succinate (R01954, EC 6.3.4.5). Catalysed by argininosuccinate synthase: ASS1 (101282312).
4) N-(L-Arginino)succinate => L-Arginine + Fumarate. N-(L-Arginino)succinate <=> Fumarate + L-Arginine (R01086, EC 4.3.2.1). Catalysed by argininosuccinate lyase: ASL (101271840).
5) L-Arginine => L-Ornithine + Urea. L-Arginine + H2O <=> L-Ornithine + Urea (R00551, EC 3.5.3.1). Catalysed by arginase: ARG2 (101282514), ARG1 (101287343).

[Reaction sequence 3]
1) D-Fructose 6-phosphate + D-Glyceraldehyde 3-phosphate <=> D-Erythrose 4-phosphate + D-Xylulose 5-phosphate (R01067, EC 2.2.1.1). Catalysed by transketolase: TKT (101275749), TKTL2 (101284805), TKTL1 (101287119).
2) D-Erythrose 4-phosphate + D-Fructose 6-phosphate <=> Sedoheptulose 7-phosphate + D-Glyceraldehyde 3-phosphate. Sedoheptulose 7-phosphate + D-Glyceraldehyde 3-phosphate <=> D-Erythrose 4-phosphate + D-Fructose 6-phosphate (R08575, EC 2.2.1.2). Catalysed by transaldolase: 101285531, TALDO1 (101285540).
3) Sedoheptulose 7-phosphate + D-Glyceraldehyde 3-phosphate <=> D-Ribose 5-phosphate + D-Xylulose 5-phosphate (R01641, EC 2.2.1.1). Catalysed by transketolase: TKT, TKTL2, TKTL1.
4) D-Xylulose 5-phosphate <=> D-Ribulose 5-phosphate. D-Ribulose 5-phosphate <=> D-Xylulose 5-phosphate (R01529, EC 5.1.3.1). Catalysed by ribulose-phosphate 3-epimerase: 101270335, RPE (101281038).
5) D-Ribulose 5-phosphate <=> D-Ribose 5-phosphate. D-Ribose 5-phosphate <=> D-Ribulose 5-phosphate (R01056, EC 5.3.1.6). Catalysed by ribose 5-phosphate isomerase A: RPIA (101282954).

[Reaction sequence 4]
1) Oxaloacetate + Acetyl-CoA => Citrate. Citrate + CoA <=> Acetyl-CoA + H2O + Oxaloacetate (R00351, EC 2.3.3.1). Catalysed by citrate synthase: CS (101283096).
2) Citrate => Isocitrate. Citrate <=> cis-Aconitate + H2O (R01325, EC 4.2.1.3). Catalysed by aconitate hydratase: ACO1 (101282163), ACO2 (101290077). Then: Isocitrate <=> cis-Aconitate + H2O (R01900, EC 4.2.1.3). Catalysed by aconitate hydratase: ACO1, ACO2. Alternatively: Citrate <=> Isocitrate (R01324, EC 4.2.1.3). Catalysed by aconitate hydratase: ACO1, ACO2.
3) Isocitrate => 2-Oxoglutarate. Isocitrate + NADP+ <=> Oxalosuccinate + NADPH + H+ (R01899, EC 1.1.1.42). Catalysed by isocitrate dehydrogenase: IDH1 (101283790), IDH2 (101290156). Then: Oxalosuccinate <=> 2-Oxoglutarate + CO2 (R00268, EC 1.1.1.42). Catalysed by isocitrate dehydrogenase: IDH1, IDH2. Alternatively: Isocitrate + NADP+ <=> 2-Oxoglutarate + CO2 + NADPH + H+ (R00267, EC 1.1.1.42). Catalysed by isocitrate dehydrogenase: IDH1, IDH2. Alternatively: Isocitrate + NAD+ <=> 2-Oxoglutarate + CO2 + NADH + H+ (R00709, EC 1.1.1.41). Catalysed by isocitrate dehydrogenase (NAD+): IDH3B (101273087), IDH3G (101277332), IDH3A (101278784).

[Reaction sequence 5]
1) 3-Phospho-D-glycerate <=> 3-Phosphonooxypyruvate. 3-Phospho-D-glycerate + NAD+ <=> 3-Phosphonooxypyruvate + NADH + H+ (R01513, EC 1.1.1.95). Catalysed by D-3-phosphoglycerate dehydrogenase / 2-oxoglutarate reductase: PHGDH (101284785).
2) 3-Phosphonooxypyruvate <=> O-Phospho-L-serine. O-Phospho-L-serine + 2-Oxoglutarate <=> 3-Phosphonooxypyruvate + L-Glutamate (R04173, EC 2.6.1.52). Catalysed by phosphoserine aminotransferase: 101279373.
3) O-Phospho-L-serine => L-Serine. O-Phospho-L-serine + H2O <=> L-Serine + Orthophosphate (R00582, EC 3.1.3.3). Catalysed by phosphoserine phosphatase: PSPH (101269373).

[Reaction sequence 6]
1) L-Glutamate => L-Glutamyl 5-phosphate. ATP + L-Glutamate <=> ADP + L-Glutamyl 5-phosphate (R00239, EC 2.7.2.11). Catalysed by delta-1-pyrroline-5-carboxylate synthetase: ALDH18A1 (101283575).
2) L-Glutamyl 5-phosphate => L-Glutamate 5-semialdehyde. L-Glutamate 5-semialdehyde + Orthophosphate + NADP+ <=> L-Glutamyl 5-phosphate + NADPH + H+ (R03313, EC 1.2.1.41). Catalysed by delta-1-pyrroline-5-carboxylate synthetase: ALDH18A1.
3) L-Glutamate 5-semialdehyde => (S)-1-Pyrroline-5-carboxylate. L-Glutamate 5-semialdehyde <=> (S)-1-Pyrroline-5-carboxylate + H2O (R03314). Non-enzymatic.
4) (S)-1-Pyrroline-5-carboxylate => L-Proline. L-Proline + NADP+ <=> (S)-1-Pyrroline-5-carboxylate + NADPH + H+ (R01251, EC 1.5.1.2). Catalysed by pyrroline-5-carboxylate reductase: PYCR1 (101276776), PYCR3 (101281552), PYCR2 (101287221).

[Reaction sequence 7]
1) L-Serine + L-Homocysteine => L-Cystathionine. L-Serine + L-Homocysteine <=> L-Cystathionine + H2O (R01290, EC 4.2.1.22). Catalysed by cystathionine beta-synthase: CBS (101281381).
2) L-Cystathionine => L-Cysteine. L-Cystathionine + H2O <=> L-Cysteine + Ammonia + 2-Oxobutanoate (R01001, EC 4.4.1.1). Catalysed by cystathionine gamma-lyase: CTH (101278105).

[Further reactions]
  3-Methyl-2-oxobutanoic acid <=> L-Valine. L-Valine + 2-Oxoglutarate <=> 3-Methyl-2-oxobutanoic acid + L-Glutamate (R01214, EC 2.6.1.42). Catalysed by branched-chain amino acid aminotransferase: BCAT1 (101282817), BCAT2 (101286883).
  (S)-3-Methyl-2-oxopentanoic acid <=> L-Isoleucine. L-Isoleucine + 2-Oxoglutarate <=> (S)-3-Methyl-2-oxopentanoic acid + L-Glutamate (R02199, EC 2.6.1.42). Catalysed by branched-chain amino acid aminotransferase: BCAT1, BCAT2.
  L-Homocysteine => L-Methionine. 5-Methyltetrahydrofolate + L-Homocysteine <=> Tetrahydrofolate + L-Methionine (R00946, EC 2.1.1.13). Catalysed by 5-methyltetrahydrofolate--homocysteine methyltransferase: MTR (101274110).
  L-Glutamate => N-Acetyl-L-glutamate. Acetyl-CoA + L-Glutamate <=> CoA + N-Acetyl-L-glutamate (R00259, EC 2.3.1.1). Catalysed by N-acetylglutamate synthase: NAGS (101281958).
  L-Threonine => 2-Oxobutanoate. L-Threonine <=> 2-Oxobutanoate + Ammonia (R00996, EC 4.3.1.19). Catalysed by L-serine/L-threonine ammonia-lyase: SDSL (101270164), SDS (101278597).
  L-Methionine => S-Adenosyl-L-methionine. Orthophosphate + Diphosphate + S-Adenosyl-L-methionine <=> ATP + L-Methionine + H2O (R00177, EC 2.5.1.6). Catalysed by S-adenosylmethionine synthetase: MAT2B (101269884), MAT2A (101285859), 101289162.
  N-Acetylornithine => L-Ornithine. N-Acetylornithine + H2O <=> Acetate + L-Ornithine (R00669, EC 3.5.1.14). Catalysed by aminoacylase: ACY1 (101286870).
  D-Fructose 6-phosphate <=> D-Fructose 1,6-bisphosphate. ATP + D-Fructose 6-phosphate <=> ADP + D-Fructose 1,6-bisphosphate (R00756, EC 2.7.1.11). Catalysed by 6-phosphofructokinase 1: PFKM (101275606), PFKP (101282752), PFKL (101284216).
  D-Fructose 1,6-bisphosphate <=> D-Glyceraldehyde 3-phosphate. D-Fructose 1,6-bisphosphate <=> Glycerone phosphate + D-Glyceraldehyde 3-phosphate (R01068, EC 4.1.2.13). Catalysed by fructose-bisphosphate aldolase, class I: ALDOA (101269620), ALDOB (101271109), ALDOC (101276236).
  Phenylpyruvate => L-Phenylalanine. L-Phenylalanine + 2-Oxoglutarate <=> Phenylpyruvate + L-Glutamate (R00694, EC 2.6.1.1). Catalysed by aspartate aminotransferase, cytoplasmic: GOT1L1 (101276910), GOT1 (101277576); aspartate aminotransferase, mitochondrial: GOT2 (101287780).
  3-(4-Hydroxyphenyl)pyruvate => L-Tyrosine. L-Tyrosine + 2-Oxoglutarate <=> 3-(4-Hydroxyphenyl)pyruvate + L-Glutamate (R00734, EC 2.6.1.1). Catalysed by aspartate aminotransferase, cytoplasmic: GOT1L1, GOT1; aspartate aminotransferase, mitochondrial: GOT2.
  D-Ribose 5-phosphate => 5-Phospho-alpha-D-ribose 1-diphosphate. ATP + D-Ribose 5-phosphate <=> AMP + 5-Phospho-alpha-D-ribose 1-diphosphate (R01049, EC 2.7.6.1). Catalysed by ribose-phosphate pyrophosphokinase: PRPS1 (101286401), PRPS2 (101286773), PRPS1L1 (101287276).
  Pyruvate => Oxaloacetate. ATP + Pyruvate + HCO3- <=> ADP + Orthophosphate + Oxaloacetate (R00344, EC 6.4.1.1). Catalysed by pyruvate carboxylase: PC (101281921).
  L-Aspartate <=> Oxaloacetate. L-Aspartate + 2-Oxoglutarate <=> Oxaloacetate + L-Glutamate (R00355, EC 2.6.1.1). Catalysed by aspartate aminotransferase, cytoplasmic: GOT1L1, GOT1; aspartate aminotransferase, mitochondrial: GOT2.
  L-Aspartate => L-Asparagine. ATP + L-Aspartate + L-Glutamine + H2O <=> AMP + Diphosphate + L-Asparagine + L-Glutamate (R00578, EC 6.3.5.4). Catalysed by asparagine synthase (glutamine-hydrolysing): ASNS (101283050).
  L-Glutamate => L-Glutamine. ATP + L-Glutamate + Ammonia <=> ADP + Orthophosphate + L-Glutamine (R00253, EC 6.3.1.2). Catalysed by glutamine synthetase: GLUL (101288727).
  L-Threonine <=> Glycine. L-Threonine <=> Glycine + Acetaldehyde (R00751, EC 4.1.2.48). Catalysed by threonine aldolase: 101288592.
  Glycine <=> L-Serine. 5,10-Methylenetetrahydrofolate + Glycine + H2O <=> Tetrahydrofolate + L-Serine (R00945, EC 2.1.2.1). Catalysed by glycine hydroxymethyltransferase: SHMT2 (101275189), SHMT1 (101281473).
  L-Serine => Pyruvate. L-Serine <=> Pyruvate + Ammonia (R00220, EC 4.3.1.17, 4.3.1.19). Catalysed by L-serine/L-threonine ammonia-lyase: SDSL, SDS.
  2-Oxoglutarate <=> L-Glutamate. L-Alanine + 2-Oxoglutarate <=> Pyruvate + L-Glutamate (R00258, EC 2.6.1.2). Catalysed by alanine transaminase: GPT (101275979), GPT2 (101287779).
  (S)-1-Pyrroline-5-carboxylate => L-Proline. L-Proline + NAD+ <=> (S)-1-Pyrroline-5-carboxylate + NADH + H+ (R01248, EC 1.5.1.2). Catalysed by pyrroline-5-carboxylate reductase: PYCR1, PYCR3, PYCR2.
  L-Phenylalanine => L-Tyrosine. Tetrahydrobiopterin + L-Phenylalanine + Oxygen <=> Dihydrobiopterin + L-Tyrosine + H2O (R01795, EC 1.14.16.1). Catalysed by phenylalanine-4-hydroxylase: PAH (101269705).
  L-Leucine <=> 4-Methyl-2-oxopentanoate. L-Leucine + 2-Oxoglutarate <=> 4-Methyl-2-oxopentanoate + L-Glutamate (R01090, EC 2.6.1.42). Catalysed by branched-chain amino acid aminotransferase: BCAT1, BCAT2.

This pathway is Biosynthesis of amino acids - Orcinus orca (killer whale).
KEGG pathway oor01230
Class: Pathway map

[Modules complete in this genome]
  Serine biosynthesis, glycerate-3P => serine (M00020)
  Urea cycle (M00029)
  Cysteine biosynthesis, homocysteine + serine => cysteine (M00338)
  Citrate cycle, first carbon oxidation, oxaloacetate => 2-oxoglutarate (M00010)
  Glycolysis, core module involving three-carbon compounds (M00002)
  PRPP biosynthesis, ribose-5P => PRPP (M00005)
  Pentose phosphate pathway, non-oxidative phase, fructose-6P => ribose-5P (M00007)
  Proline biosynthesis, glutamate => proline (M00015)
  Arginine biosynthesis, ornithine => arginine (M00844)
